One subsystem of AGORA2 Cutibacterium acnes HL050PA2, a genome-scale metabolic model of Cutibacterium acnes HL050PA2, version 2.01: 11 reactions and 16 genes.

1. 2-Hydroxybutyrate:NAD+ Oxidoreductase, EC 1.1.1.27
   2-Hydroxybutyrate + NAD+ ⇌ 2-Oxobutanoate + H+ + NADH  (cytosol)
   Genes: HMPREF9599_RS09680 or WP_002513835.1 or HMPREF9599_RS05280 or HMPREF9599_RS01705

2. Acetoacetyl Coenzyme A:Acetate Coa-Transferase, EC 6.2.1.16
   Acetoacetate + ATP + CoA → Acetoacetyl-CoA + AMP + Diphosphate  (cytosol)
   Genes: unknown gene and (HMPREF9599_RS10245 or HMPREF9599_RS04215 or HMPREF9599_RS06360)

3. ATP:branched-chain-fatty-acid 1-phosphotransferase
   ATP + H+ + Isobutyrate, 2-Methylpropanoate ⇌ 2-Methylpropanoyl phosphate + ADP  (cytosol)
   Genes: WP_002514581.1

4. Methylmalonyl-CoA mutase, EC 5.4.99.2
   Succinyl-CoA ⇌ (R)-methylmalonyl-CoA(5-)  (cytosol)
   Genes: HMPREF9599_RS00575 or WP_002514099.1

5. methylmalonyl-CoA epimerase, EC 5.1.99.1
   (R)-methylmalonyl-CoA(5-) ⇌ (S)-methylmalonyl-CoA(5-)  (cytosol)
   Genes: WP_002513611.1

6. S 2 Methyl 3 oxopropanoyl CoA pyruvate carboxyltransferase
   (S)-methylmalonyl-CoA(5-) + Pyruvate ⇌ Oxaloacetate + Propanoyl-CoA  (cytosol)
   Genes: WP_002513721.1 or HMPREF9599_RS02220

7. Malonyl CoA pyruvate carboxytransferase
   Malonyl-CoA + Pyruvate ⇌ Acetyl-CoA + Oxaloacetate  (cytosol)
   Genes: HMPREF9599_RS02220 or WP_002513721.1

8. Phosphate acetyltransferase, EC 2.3.1.8
   phosphate + Propanoyl-CoA → CoA + Propanoyl phosphate  (cytosol)

9. Propionate kinase, EC 2.7.2.1
   ADP + Propanoyl phosphate ⇌ ATP + Propionate  (cytosol)

10. Acetate Coenzyme A Ligase (ADP-Forming), EC 6.2.1.13
   ATP + CoA + Propionate → ADP + phosphate + Propanoyl-CoA  (cytosol)
   Genes: HMPREF9599_RS01800 and unknown gene

11. 3-Oxopropanoate:NADP+ oxidoreductase (decarboxylating, CoA-acetylating)
   CoA + 3-oxopropanoate + NADP+ ⇌ H+ + Malonyl-CoA + NADPH  (cytosol)
   Genes: WP_002531683.1 or HMPREF9599_RS08260

Subsystem: Propanoate metabolism